One subsystem of Path2Models BMID000000141298, a genome-scale metabolic model of Prochlorococcus marinus (strain MIT 9215): 12 reactions and 12 genes.
The model assigns no subsystems; reactions are grouped by the KEGG pathway of their KEGG reaction, so a group may be only a fragment of its pathway. Arrows are two-way because the pipeline did not curate directions.

1. 6-phospho-D-gluconate:NADP+ 2-oxidoreductase (decarboxylating), EC 1.1.1.-, 1.1.1.44
   CO(2) + D-ribulose 5-phosphate(2-) + NADPH ⇌ 6-phosphonatooxy-D-gluconate + NADP(+)  (intracellular)
   Genes: P9215_08641
   KEGG R01528

2. D-glucose-6-phosphate:NADP+ 1-oxidoreductase, EC 1.1.1.49
   H(+) + 6-O-phosphono-D-glucono-1,5-lactone + NADPH ⇌ NADP(+) + beta-D-glucose 6-phosphate(2-)  (intracellular)
   Genes: P9215_12101
   KEGG R00835, R02736

3. Isocitrate:NADP+ oxidoreductase (decarboxylating), EC 1.1.1.42
   CO(2) + 2-oxoglutarate + NADPH ⇌ NADP(+) + isocitrate(3-)  (intracellular)
   Genes: P9215_18691
   KEGG R00267

4. glutathione:NADP+ oxidoreductase, EC 1.6.4.2, 1.8.1.7
   H(+) + glutathione disulfide(2-) + NADPH ⇌ NADP(+) + 2 glutathione  (intracellular)
   Genes: P9215_06481
   KEGG R00115

5. glutathione:hydrogen-peroxide oxidoreductase, EC 1.11.1.9
   hydrogen peroxide + 2 glutathione ⇌ glutathione disulfide(2-) + 2 H2O  (intracellular)
   Genes: P9215_11241
   KEGG R00274

6. gamma-L-glutamyl-L-cysteine:glycine ligase (ADP-forming), EC 6.3.2.3
   H(+) + glutathione + ADP + phosphate ⇌ glycine + ATP + L-gamma-glutamyl-L-cysteinate(1-)  (intracellular)
   Genes: P9215_01961
   KEGG R00497

7. R04951, EC 3.4.11.1, 3.4.11.2, 3.4.11.23, 3.4.13.-
   H2O + R-S-Cysteinylglycine ⇌ S-alkyl-L-cysteine + glycine  (intracellular)
   Genes: P9215_11191 or P9215_15611
   KEGG R04951

8. L-cysteinylglycine dipeptidase, EC 3.4.11.1, 3.4.11.2, 3.4.11.23, 3.4.13.-, 3.4.13.18, 3.4.13.3
   H2O + L-cysteinylglycine ⇌ glycine + L-cysteine zwitterion  (intracellular)
   Genes: P9215_11191 or P9215_15611
   KEGG R00899

9. RX:glutathione R-transferase, EC 2.5.1.18
   hexyl group + R-S-Glutathione ⇌ glutathione + RX  (intracellular)
   Genes: P9215_01271 or P9215_06471 or P9215_07131
   KEGG R03522

10. S-adenosylmethioninamine:spermidine 3-aminopropyltransferase, EC 2.5.1.16, 2.5.1.22
   H(+) + 5'-S-methyl-5'-thioadenosine + spermine(4+) ⇌ spermidine(3+) + S-adenosylmethioninaminium  (intracellular)
   Genes: P9215_19581
   KEGG R02869

11. S-adenosylmethioninamine:putrescine 3-aminopropyltransferase, EC 2.5.1.16
   H(+) + spermidine(3+) + 5'-S-methyl-5'-thioadenosine ⇌ putrescine + S-adenosylmethioninaminium  (intracellular)
   Genes: P9215_19581
   KEGG R01920

12. S-adenosylmethioninamine:cadaverine 3-aminopropyltransferase, EC 2.5.1.16
   H(+) + 5'-S-methyl-5'-thioadenosine + aminopropylcadaverine ⇌ S-adenosylmethioninaminium + cadaverine  (intracellular)
   Genes: P9215_19581
   KEGG R08359

Genes: P9215_08641, P9215_12101, P9215_19581, P9215_11191, P9215_15611, P9215_11241, P9215_18691, P9215_01961, P9215_01271, P9215_06471, P9215_07131, P9215_06481

Subsystem: Glutathione metabolism